# Cyanoamino acid metabolism - Leptolyngbya sp. 15MV
KEGG pathway lepv00460
Organism: Leptolyngbya sp. 15MV (Prokaryotes > Bacteria > Cyanobacteriota > Leptolyngbya)
Projected from a reference pathway through KEGG orthologs, so not all of it need apply to this organism.
Only part of this genome's gene assignments is listed here.
Class: Metabolism > Metabolism of other amino acids

## Reactions
- Glycine <=> L-Serine. 5,10-Methylenetetrahydrofolate + Glycine + H2O <=> Tetrahydrofolate + L-Serine (R00945, EC 2.1.2.1). Catalysed by glycine hydroxymethyltransferase: J4558_04540.
